A KEGG organism pathway
Organism: Synechococcus sp. CC9311 (Prokaryotes > Bacteria > Cyanobacteriota > Synechococcus)
Genes are placed on KEGG's reference pathway by orthology. The organism may not use every step.

Reaction sequence 1 (genes listed for only part of it)
1) Geranylgeranyl diphosphate => Prephytoene diphosphate. 2 Geranylgeranyl diphosphate <=> Diphosphate + Prephytoene diphosphate (R02065, EC 2.5.1.32). Catalysed by 15-cis-phytoene synthase: crtB (sync_2607).
2) Prephytoene diphosphate => 15-cis-Phytoene. Prephytoene diphosphate <=> Diphosphate + 15-cis-Phytoene (R04218, EC 2.5.1.32). Catalysed by 15-cis-phytoene synthase: crtB.
3) 15-cis-Phytoene => 15,9'-dicis-Phytofluene. 15-cis-Phytoene + Plastoquinone <=> 15,9'-dicis-Phytofluene + Plastoquinol (R09653, EC 1.3.5.5). Catalysed by 15-cis-phytoene desaturase: sync_2608.
4) 15,9'-dicis-Phytofluene => 9,15,9'-tricis-zeta-Carotene. 15,9'-dicis-Phytofluene + Plastoquinone <=> 9,15,9'-tricis-zeta-Carotene + Plastoquinol (R09654, EC 1.3.5.5). Catalysed by 15-cis-phytoene desaturase: sync_2608.
5) 9,15,9'-tricis-zeta-Carotene <=> 9,9'-dicis-zeta-Carotene (R09655, EC 5.2.1.12). Catalysed by zeta-carotene isomerase: sync_2612.
6) 9,9'-dicis-zeta-Carotene => 7,9,9'-tricis-Neurosporene. 9,9'-dicis-zeta-Carotene + Quinone <=> 7,9,9'-tricis-Neurosporene + Hydroquinone (R09656, EC 1.3.5.6). Catalysed by zeta-carotene desaturase: sync_2568.
7) 7,9,9'-tricis-Neurosporene => 7,9,7',9'-tetracis-Lycopene. 7,9,9'-tricis-Neurosporene + Quinone <=> 7,9,7',9'-tetracis-Lycopene + Hydroquinone (R09658, EC 1.3.5.6). Catalysed by zeta-carotene desaturase: sync_2568.
8) 7,9,7',9'-tetracis-Lycopene <=> Lycopene (R07512, EC 5.2.1.13). Catalysed by prolycopene isomerase: crtH (sync_1140).
9) From the product of step 2: 15-cis-Phytoene => all-trans-Phytofluene. Reaction R09692. No gene is listed for this step.
10) all-trans-Phytofluene => all-trans-zeta-Carotene. all-trans-Phytofluene + Acceptor <=> all-trans-zeta-Carotene + Reduced acceptor (R04787, EC 1.3.5.5). Catalysed by 15-cis-phytoene desaturase: sync_2608.
11) all-trans-zeta-Carotene => all-trans-Neurosporene. all-trans-zeta-Carotene + Reduced acceptor + Oxygen <=> all-trans-Neurosporene + 2 H2O + Acceptor (R04798, EC 1.3.5.6). Catalysed by zeta-carotene desaturase: sync_2568.
12) all-trans-Neurosporene => Lycopene. all-trans-Neurosporene + Reduced acceptor + Oxygen <=> Lycopene + Acceptor + 2 H2O (R04800, EC 1.3.5.6). Catalysed by zeta-carotene desaturase: sync_2568.

Reaction sequence 2
1) Lycopene <=> gamma-Carotene (R05341, EC 5.5.1.19). Catalysed by lycopene beta-cyclase: sync_0974.
2) gamma-Carotene <=> beta-Carotene (R03824, EC 5.5.1.19). Catalysed by lycopene beta-cyclase: sync_0974.
3) beta-Carotene => beta-Cryptoxanthin. beta-Carotene + 2 Reduced ferredoxin + H+ + Oxygen <=> beta-Cryptoxanthin + 2 Oxidized ferredoxin + H2O (R07558, EC 1.14.13.-). Catalysed by beta-carotene hydroxylase: sync_0336.
4) beta-Cryptoxanthin => Zeaxanthin. beta-Cryptoxanthin + 2 Reduced ferredoxin + H+ + Oxygen <=> Zeaxanthin + 2 Oxidized ferredoxin + H2O (R07559, EC 1.14.13.-). Catalysed by beta-carotene hydroxylase: sync_0336.

Further reactions
- delta-Carotene <=> alpha-Carotene (R06962, EC 5.5.1.19). Catalysed by lycopene beta-cyclase: sync_0974.
- beta-Carotene => Echinenone. beta-Carotene + 2 Reduced acceptor + 2 Oxygen <=> Echinenone + 2 Acceptor + 3 H2O (R05345, EC 1.14.99.63). Catalysed by beta-carotene/zeaxanthin 4-ketolase: sync_1804.
- Echinenone => Canthaxanthin. Echinenone + 2 Reduced acceptor + 2 Oxygen <=> Canthaxanthin + 2 Acceptor + 3 H2O (R07563, EC 1.14.99.63). Catalysed by beta-carotene/zeaxanthin 4-ketolase: sync_1804.
- Prephytoene diphosphate => 15-cis-Phytoene. Prephytoene diphosphate <=> all-trans-Phytoene + Diphosphate (R07270, EC 2.5.1.32). Catalysed by 15-cis-phytoene synthase: crtB.
- 15-cis-Phytoene => all-trans-Phytofluene. all-trans-Phytoene + Acceptor <=> all-trans-Phytofluene + Reduced acceptor (R04786, EC 1.3.5.5). Catalysed by 15-cis-phytoene desaturase: sync_2608.
- all-trans-Neurosporene <=> beta-Zeacarotene (R04801, EC 5.5.1.19). Catalysed by lycopene beta-cyclase: sync_0974.
- beta-Zeacarotene <=> 7,8-Dihydro-beta-carotene (R07856, EC 5.5.1.19). Catalysed by lycopene beta-cyclase: sync_0974.
- (2'S)-Deoxymyxol 2'-alpha-L-fucoside <=> (3R,2'S)-Myxol 2'-alpha-L-fucoside (R07556, EC 1.14.13.-). Catalysed by beta-carotene hydroxylase: sync_0336.
- (3R,2'S)-Myxol 2'-alpha-L-fucoside => (3S,2'S)-4-Ketomyxol 2'-alpha-L-fucoside. (3R,2'S)-Myxol 2'-alpha-L-fucoside + 2 Reduced acceptor + 2 Oxygen <=> (3S,2'S)-4-Ketomyxol 2'-alpha-L-fucoside + 2 Acceptor + 3 H2O (R07557, EC 1.14.99.64). Catalysed by beta-carotene/zeaxanthin 4-ketolase: sync_1804.
- (2'S)-Deoxymyxol 2'-(2,4-di-O-methyl-alpha-L-fucoside) <=> (3R,2'S)-Myxol 2'-(2,4-di-O-methyl-alpha-L-fucoside) (R07554, EC 1.14.13.-). Catalysed by beta-carotene hydroxylase: sync_0336.
- Echinenone => 3'-Hydroxyechinenone. Echinenone + 2 Reduced ferredoxin + H+ + Oxygen <=> 3'-Hydroxyechinenone + 2 Oxidized ferredoxin + H2O (R07561, EC 1.14.13.-). Catalysed by beta-carotene hydroxylase: sync_0336.
- 3'-Hydroxyechinenone => Phoenicoxanthin. 3'-Hydroxyechinenone + 2 Reduced acceptor + 2 Oxygen <=> Phoenicoxanthin + 2 Acceptor + 3 H2O (R07566, EC 1.14.99.64). Catalysed by beta-carotene/zeaxanthin 4-ketolase: sync_1804.
- Adonixanthin => Astaxanthin. Adonixanthin + 2 Reduced acceptor + 2 Oxygen <=> Astaxanthin + 2 Acceptor + 3 H2O (R07573, EC 1.14.99.64). Catalysed by beta-carotene/zeaxanthin 4-ketolase: sync_1804.
- 3-Hydroxyechinenone => Phoenicoxanthin. 3-Hydroxyechinenone + 2 Reduced acceptor + 2 Oxygen <=> Phoenicoxanthin + 2 Acceptor + 3 H2O (R07567, EC 1.14.99.63). Catalysed by beta-carotene/zeaxanthin 4-ketolase: sync_1804.
- Zeaxanthin => Adonixanthin. Zeaxanthin + 2 Reduced acceptor + 2 Oxygen <=> Adonixanthin + 2 Acceptor + 3 H2O (R07571, EC 1.14.99.64). Catalysed by beta-carotene/zeaxanthin 4-ketolase: sync_1804.
- beta-Cryptoxanthin => 3'-Hydroxyechinenone. beta-Cryptoxanthin + 2 Reduced acceptor + 2 Oxygen <=> 3'-Hydroxyechinenone + 2 Acceptor + 3 H2O (R07564, EC 1.14.99.63). Catalysed by beta-carotene/zeaxanthin 4-ketolase: sync_1804.
- beta-Cryptoxanthin => 3-Hydroxyechinenone. beta-Cryptoxanthin + 2 Reduced acceptor + 2 Oxygen <=> 3-Hydroxyechinenone + 2 Acceptor + 3 H2O (R07565, EC 1.14.99.64). Catalysed by beta-carotene/zeaxanthin 4-ketolase: sync_1804.

The pathway described above: Carotenoid biosynthesis - Synechococcus sp. CC9311
KEGG pathway syg00906
Class: Metabolism > Metabolism of terpenoids and polyketides

Modules complete in this genome
- Lycopene biosynthesis, geranylgeranyl-PP => lycopene (M00097)
- Zeaxanthin biosynthesis, lycopene => beta-carotene => zeaxanthin (M01045)
